One subsystem of EMBL GEMs Rickettsiella grylli, a genome-scale metabolic model of Rickettsiella grylli: 5 reactions and 2 genes.
The model file names no subsystems; reactions are grouped by the subsystem or pathway that their identifiers have in BiGG, VMH, KEGG or MetaCyc, so a group may be only a fragment of its pathway.

- ATP + Deamino-NAD+ + L-Glutamine + H2O -> AMP + L-Glutamate + H+ + NAD+ + Diphosphate in the cytosol. Nicotinate-mononucleotide adenylyltransferase (EC 6.3.5.1), encoded by WP_006035330.1.
- H2O + NMN -> Phosphate + N Ribosylnicotinamide C11H15N2O5 in the cytosol. Nicotinamide ribonucleotide phosphohydrolase (EC 3.1.3.5), encoded by WP_006035297.1.
- Phosphate + N Ribosylnicotinamide C11H15N2O5 <-> H+ + Nicotinamide + Alpha-D-Ribose 1-phosphate in the cytosol. Purine nucleoside phosphorylase (EC 2.4.2.1), no gene assigned.
- H+ + Nicotinate + Alpha-D-Ribose 1-phosphate -> Phosphate + Nicotinate D-ribonucleoside in the cytosol. Nucleotide phosphatase (EC 2.4.2.1), no gene assigned.
- ATP + Nicotinate D-ribonucleoside -> ADP + H+ + Nicotinate D-ribonucleotide in the cytosol. Nicotinate D-ribonucleotide synthase (ATP) (EC 2.7.1.173), encoded by WP_006035297.1.

Genes: WP_006035330.1, WP_006035297.1

Subsystem: NAD Metabolism